Pathway: Vitamin B6 metabolism - Bacillus sp. Man122
KEGG pathway bacm00750
Organism: Bacillus sp. Man122 (Prokaryotes > Bacteria > Bacilli > Bacillus)
Genes are placed on KEGG's reference pathway by orthology. The organism may not use every step.
Only part of this genome's gene assignments is listed here.
Class: Metabolism > Metabolism of cofactors and vitamins

Reactions:
  2-Oxo-3-hydroxy-4-phosphobutanoate <=> O-Phospho-4-hydroxy-L-threonine. O-Phospho-4-hydroxy-L-threonine + 2-Oxoglutarate <=> 2-Oxo-3-hydroxy-4-phosphobutanoate + L-Glutamate (R05085, EC 2.6.1.52). Catalysed by phosphoserine aminotransferase: serC (MAK48_05475).
  D-Ribose 5-phosphate + D-Glyceraldehyde 3-phosphate + L-Glutamine => Pyridoxal phosphate. D-Ribose 5-phosphate + D-Glyceraldehyde 3-phosphate + L-Glutamine <=> Pyridoxal phosphate + L-Glutamate + 3 H2O + Orthophosphate (R10089, EC 4.3.3.6). Catalysed by pyridoxal 5'-phosphate synthase pdxS subunit: pdxS (MAK48_00080); pyridoxal 5'-phosphate synthase pdxT subunit: pdxT (MAK48_00085).

Modules complete in this genome:
  Pyridoxal phosphate biosynthesis, R5P + glyceraldehyde-3P + glutamine => pyridoxal-P (M00916)
